One subsystem of 1263758.3 (emmamglass/Bacterial_Pathogens_GENRE_Database), a genome-scale metabolic model of Mycoplasmoides pneumoniae 51494: 5 reactions and 6 genes.
The model file names no subsystems; reactions are grouped by the subsystem or pathway that their identifiers have in BiGG, VMH, KEGG or MetaCyc, so a group may be only a fragment of its pathway.
The model names genes by KEGG entries, such as pbut:DTO10_04465. These are probably homologs, not this organism's own genes.

1. L-glutamate:coenzyme gamma-F420-2 (ADP-forming), EC 6.3.2.32
   Coenzyme F420 + ATP + L-Glutamate => 5-O-({[(2S)-1-{[(1S)-1-carboxylato-4-{[(1S)-1-carboxylato-4-{[(1S)-1,3-dicarboxylatopropyl]amino}-4-oxobutyl]amino}-4-oxobutyl]amino}-1-oxopropan-2-yl]oxy}phosphinato)-1-deoxy-1-(8-hydroxy-2,4-dioxo-2H-pyrimido[4,5-b]quinolin-3-id-10(4H)-yl)-D-ribitol + ADP + Phosphate + H+  (cytosol)
   Genes: pbut:DTO10_04465 or anr:Ana3638_16390

2. 5,10-methylenetetrahydromethanopterin:glycine hydroxymethyltransferase, EC 2.1.2.-, 2.1.2.1
   H4MPT + L-Serine <=> 5,10-Methylenetetrahydromethanopterin + H2O + Glycine  (cytosol)
   Genes: mpn:MPN576

3. Phosphofructokinase, EC 2.7.1.11
   ATP + D-fructose-6-phosphate <=> D-fructose-1,6-bisphosphate + ADP + H+  (cytosol)
   Genes: mpn:MPN302

4. Fructose-Bisphosphate Aldolase, Putative, EC 4.1.2.13
   Glycerone-phosphate + Glyceraldehyde3-phosphate <=> D-fructose-1,6-bisphosphate  (cytosol)
   Genes: mpn:MPN025

5. RXN-2962, EC 1.-.-.-, 1.1.1.284
   S-(Hydroxymethyl)glutathione + NAD <=> S-Formylglutathione + NADH + H+  (cytosol)
   Genes: phb:HYN04_09505

Genes: pbut:DTO10_04465, anr:Ana3638_16390, mpn:MPN576, mpn:MPN302, phb:HYN04_09505, mpn:MPN025

Subsystem: Methane metabolism